Phenylalanine metabolism in Staphylococcus aureus (strain MRSA252)
Subsystem of Path2Models BMID000000141555, a genome-scale metabolic model of Staphylococcus aureus (strain MRSA252). It holds 7 reactions and 5 genes.
The model assigns no subsystems; reactions are grouped by the KEGG pathway of their KEGG reaction, so a group may be only a fragment of its pathway. Arrows are two-way because the pipeline did not curate directions.

reaction | equation | compartment | EC | gene rule | PMID
MNXR32168_i: L-Phenylalanine:2-oxoglutarate aminotransferase | 2-oxoglutarate + L-phenylalanine ⇌ keto-phenylpyruvate + L-glutamate | intracellular | 2.6.1.1, 2.6.1.24, 2.6.1.42, 2.6.1.5, 2.6.1.57, 2.6.1.58, 2.6.1.60, 2.6.1.7, 2.6.1.9 | SAR0777 or SAR2759 | -
MNXR14849_i: D-Phenylalanine:2-oxoglutarate aminotransferase | 2-oxoglutarate + D-phenylalanine zwitterion ⇌ keto-phenylpyruvate + D-glutamate | intracellular | 2.6.1.21 | SAR1835 | -
MNXR7121_i: L-phenylalanine:NAD+ oxidoreductase (deaminating) | H2O + NAD(+) + L-phenylalanine ⇌ H(+) + NADH(2-) + NH4(+) + keto-phenylpyruvate | intracellular | 1.4.1.20, 1.4.1.9 | SAR0777 or SAR2759 | -
MNXR353_i: acetaldehyde:NAD+ oxidoreductase (CoA-acetylating) | H(+) + NADH(2-) + acetyl-CoA(4-) ⇌ CoA + acetaldehyde + NAD(+) | intracellular | 1.2.1.10 | SAR0150 | -
MNXR10200_i: L-Phenylalanine:oxygen oxidoreductase (deaminating) | H2O + dioxygen + L-phenylalanine ⇌ NH4(+) + keto-phenylpyruvate + hydrogen peroxide | intracellular | 1.4.3.2 | SAR0777 or SAR2759 | -
MNXR8072_i: L-phenylalanine:pyruvate aminotransferase | pyruvate + L-phenylalanine ⇌ keto-phenylpyruvate + L-alanine zwitterion | intracellular | 2.6.1.58 | SAR0777 or SAR2759 | -
MNXR209_i: Succinyl-CoA:acetyl-CoA C-acyltransferase | CoA + 3-oxoadipyl-CoA(5-) ⇌ acetyl-CoA(4-) + succinyl-CoA(5-) | intracellular | 2.3.1.-, 2.3.1.16, 2.3.1.174 | SAR0223 | -

Genes: SAR0777, SAR2759, SAR1835, SAR0223, SAR0150